AGORA2 Streptococcus salivarius PS4: Purine catabolism
Organism: Streptococcus salivarius PS4
13 reactions and 14 genes.

- 5-amino-1-(5-phospho-D-ribosyl)imidazole-4-carboxylate + H+ → 5-amino-1-(5-phospho-D-ribosyl)imidazole + CO2 in the cytosol. 5aizc decarboxylase (EC 4.1.1.21), encoded by (PS4_RS05075 and PS4_RS05080) or PS4_RS05075 or PS4_RS05080.
- Adenosine + H2O + H+ → Inosine + Ammonium in the cytosol. Adenosine Deaminase (EC 3.5.4.4), encoded by PS4_RS01880 or WP_002887847.1.
- Inosine + phosphate ⇌ Hypoxanthine + alpha-D-Ribose 1-phosphate in the cytosol. Purine-Nucleoside Phosphorylase (Inosine) (EC 2.4.2.1, 2.4.2.15), encoded by (PS4_RS06220 or PS4_RS05210) or (WP_002888792.1 or WP_002888627.1).
- Deoxyinosine + phosphate ⇌ 2-Deoxy-D-ribose 1-phosphate + Hypoxanthine in the cytosol. Purine-Nucleoside Phosphorylase (Deoxyinosine) (EC 2.4.2.1, 2.4.2.4), encoded by (PS4_RS06220 or PS4_RS05210) or (WP_002888792.1 or WP_002888627.1).
- 2-deoxyadenosine + phosphate ⇌ 2-Deoxy-D-ribose 1-phosphate + Adenine in the cytosol. Purine-Nucleoside Phosphorylase (Deoxyadenosine) (EC 2.4.2.1), encoded by (PS4_RS06220 or PS4_RS05210) or (WP_002888792.1 or WP_002888627.1).
- Deoxyguanosine + phosphate ⇌ 2-Deoxy-D-ribose 1-phosphate + Guanine in the cytosol. Purine-Nucleoside Phosphorylase (Deoxyguanosine) (EC 2.4.2.1, 2.4.2.4), encoded by (PS4_RS05210 or PS4_RS06220) or (WP_002888792.1 or WP_002888627.1).
- Guanine + H2O + H+ → Ammonium + Xanthine in the cytosol. Guanine Deaminase (EC 3.5.4.3), encoded by PS4_RS01880 or WP_002887847.1.
- H2O + Xanthine ⇌ 5-Ureido-4-imidazole carboxylate + H+ in the cytosol. Xanthine hydrolysis, encoded by PS4_RS04390.
- 5-Phospho-alpha-D-ribose 1-diphosphate + Xanthine → Diphosphate + Xanthosine 5-phosphate in the cytosol. xanthine phosphoribosyltransferase (EC 2.4.2.22, 2.4.2.8), encoded by PS4_RS00045 or (PS4_RS02215 or WP_002887960.1).
- Guanosine + phosphate ⇌ Guanine + alpha-D-Ribose 1-phosphate in the cytosol. Purine-Nucleoside Phosphorylase (Guanosine) (EC 2.4.2.1, 2.4.2.15), encoded by (PS4_RS05210 or PS4_RS06220) or (WP_002888792.1 or WP_002888627.1).
- Nebularine + phosphate ⇌ Purine + alpha-D-Ribose 1-phosphate in the cytosol. Purine nucleoside:orthophosphate ribosyltransferase, encoded by WP_002888792.1 or WP_002888627.1.
- phosphate + Urate-3-ribonucleoside ⇌ alpha-D-Ribose 1-phosphate + Urate in the cytosol. Urate-3-ribonucleoside:orthophosphate D-ribosyltransferase, encoded by PS4_RS09305 or WP_004184117.1.
- N-Formimidoylglycine ⇌ 4-Imidazolone + H2O + H+ in the cytosol. N-Formiminoglycine hydroxylase, encoded by PS4_RS04390.